Ubiquinone and other terpenoid-quinone biosynthesis in Dehalococcoides mccartyi 195
Subsystem of KBase model GCF_000011905.1, a genome-scale metabolic model of Dehalococcoides mccartyi 195. It holds 12 reactions and 3 genes.
The model file names no subsystems; reactions are grouped by the subsystem or pathway that their identifiers have in BiGG, VMH, KEGG or MetaCyc, so a group may be only a fragment of its pathway.

- S-Adenosyl-L-methionine + 2-Octaprenyl-6-methoxy-1,4-benzoquinone => S-Adenosyl-homocysteine + H+ + 2-Octaprenyl-3-methyl-6-methoxy-1,4-benzoquinone in the cytosol. rxn03397_c0 (EC 2.1.1.201), encoded by DET_RS02200 and DET_RS02195.
- NADPH + O2 + H+ + 2-Octaprenyl-3-methyl-6-methoxy-1,4-benzoquinone => H2O + NADP + 2-Octaprenyl-3-methyl-5-hydroxy-6-methoxy-1,4-benzoquinone in the cytosol. 2-Octaprenyl-3-methyl-6-methoxy-1,4-benzoquinone ,NADPH2:oxygen oxidoreductase (EC 1.14.13.-), no gene assigned.
- S-Adenosyl-L-methionine + 2-Octaprenyl-3-methyl-5-hydroxy-6-methoxy-1,4-benzoquinone => S-Adenosyl-homocysteine + H+ + Ubiquinone-8 in the cytosol. 3-demethylubiquinone-9 3-o-methyltransferase (EC 2.1.1.64), no gene assigned.
- 2-Oxoglutarate + L-Tyrosine <=> L-Glutamate + p-hydroxyphenylpyruvate in the cytosol. L-Tyrosine:2-oxoglutarate aminotransferase (EC 2.6.1.1, 2.6.1.5, 2.6.1.57), encoded by hisC.
- S-Adenosyl-L-methionine + Demethylphylloquinone => S-Adenosyl-homocysteine + H+ + Vitamin K1 in the cytosol. rxn04674 (EC 2.1.1.163), encoded by DET_RS02200 and DET_RS02195.
- S-Adenosyl-L-methionine + 2-Octaprenyl-6-hydroxyphenol => S-Adenosyl-homocysteine + H+ + 2-Octaprenyl-6-methoxyphenol in the cytosol. S-adenosyl-L-methionine:3-(all-trans-octaprenyl)benzene-1,2-diol 2-O-methyltransferase (EC 2.1.1.222), no gene assigned.
- 4-Hydroxybenzoate + Farnesylfarnesylgeraniol => PPi + H+ + 3-Octaprenyl-4-hydroxybenzoate in the cytosol. all-trans-octaprenyl-diphosphate:4-hydroxybenzoate 3-octaprenyltransferase (EC 2.5.1.-, 2.5.1.39), no gene assigned.
- H+ + 3-Octaprenyl-4-hydroxybenzoate => CO2 + 2-Octaprenylphenol in the cytosol. 3-octaprenyl-4-hydroxybenzoate carboxy-lyase (EC 4.1.1.-), no gene assigned.
- Chorismate => Isochorismate in the cytosol. Chorismate hydroxymutase (EC 5.4.4.2, 5.4.99.6), no gene assigned.
- SHCHC => H2O + Succinylbenzoate in the cytosol. (1R,6R)-6-hydroxy-2-succinylcyclohexa-2,4-diene-1-carboxylate hydrolyase (2-succinylbenzoate-forming) (EC 4.2.1.113), no gene assigned.
- ATP + CoA + Succinylbenzoate => PPi + AMP + H+ + Succinylbenzoyl-CoA in the cytosol. O-Succinylbenzoate:CoA ligase (AMP-forming) (EC 6.2.1.26), no gene assigned.
- Succinylbenzoyl-CoA => CoA + 1-4-Dihydroxy-2-naphthoate in the cytosol. O-Succinylbenzoyl-CoA 1,4-dihydroxy-2-naphthoate-lyase (EC 4.1.3.36), no gene assigned.

Genes: DET_RS02200, DET_RS02195, hisC